Metabolic pathways - Tessaracoccus flavescens (part 5 of 6)
KEGG pathway tfa01100
Organism: Tessaracoccus flavescens (Prokaryotes > Bacteria > Actinomycetota > Tessaracoccus)
Derived from the reference map by orthology, which does not show that the pathway is active here.

Further reactions:
Xanthosine 5'-phosphate <=> Xanthosine. Xanthosine 5'-phosphate + H2O <=> Xanthosine + Orthophosphate (R02719, EC 3.1.3.5). Catalysed by 5'-nucleotidase: BW733_06475, BW733_10300.
Xanthosine <=> Xanthine. Xanthosine + Orthophosphate <=> Xanthine + alpha-D-Ribose 1-phosphate (R02297, EC 2.4.2.1). Catalysed by purine-nucleoside phosphorylase: BW733_13405; purine-nucleoside phosphorylase: BW733_03470.
dGTP <=> dGMP. dGTP + H2O <=> dGMP + Diphosphate (R01855, EC 3.6.1.-). Catalysed by XTP/dITP diphosphohydrolase: BW733_13675.
dGTP <=> Deoxyguanosine. dGTP + H2O <=> Deoxyguanosine + Triphosphate (R01856, EC 3.1.5.1). Catalysed by dGTPase: BW733_00400.
Deoxyguanosine <=> dGMP. dGMP + H2O <=> Deoxyguanosine + Orthophosphate (R01968, EC 3.1.3.5). Catalysed by 5'-nucleotidase: BW733_06475, BW733_10300.
Deoxyguanosine <=> Guanine. Deoxyguanosine + Orthophosphate <=> Guanine + 2-Deoxy-D-ribose 1-phosphate (R01969, EC 2.4.2.1). Catalysed by purine-nucleoside phosphorylase: BW733_13405; purine-nucleoside phosphorylase: BW733_03470.
Dihydrofolate <=> Folate. Dihydrofolate + NAD+ <=> Folate + NADH + H+ (R02235, EC 1.5.1.3). Catalysed by dihydrofolate reductase: BW733_13690.
Folate <=> Tetrahydrofolate. Tetrahydrofolate + 2 NAD+ <=> Folate + 2 NADH + 2 H+ (R00937, EC 1.5.1.3). Catalysed by dihydrofolate reductase: BW733_13690.
Tetrahydrofolate <=> 10-Formyltetrahydrofolate. 10-Formyltetrahydrofolate + H2O <=> Formate + Tetrahydrofolate (R00944, EC 3.5.1.10). Catalysed by formyltetrahydrofolate deformylase: BW733_13255.
Folinic acid <=> 5,10-Methenyltetrahydrofolate. ATP + Folinic acid + H+ <=> ADP + Orthophosphate + 5,10-Methenyltetrahydrofolate (R02301, EC 6.3.3.2). Catalysed by 5-formyltetrahydrofolate cyclo-ligase: BW733_11495.
Tetrahydrofolate <=> 10-Formyltetrahydrofolate. L-Methionyl-tRNA + 10-Formyltetrahydrofolate <=> Tetrahydrofolate + N-Formylmethionyl-tRNA (R03940, EC 2.1.2.9). Catalysed by methionyl-tRNA formyltransferase: BW733_16475.
Tetrahydrofolate <=> 5,10-Methenyltetrahydrofolate. 5'-Phosphoribosylglycinamide + 5,10-Methenyltetrahydrofolate + H2O <=> 5'-Phosphoribosyl-N-formylglycinamide + Tetrahydrofolate (R04326, EC 2.1.2.2). Catalysed by phosphoribosylglycinamide formyltransferase 1: BW733_13175.
Folate <=> Tetrahydrofolate. Tetrahydrofolate + 2 NADP+ <=> Folate + 2 NADPH + 2 H+ (R00940, EC 1.5.1.3). Catalysed by dihydrofolate reductase: BW733_13690.
Dihydrofolate <=> Folate. Dihydrofolate + NADP+ <=> Folate + NADPH + H+ (R02236, EC 1.5.1.3). Catalysed by dihydrofolate reductase: BW733_13690.
L-Methionine <=> Methanethiol. O-Acetyl-L-homoserine + Methanethiol <=> L-Methionine + Acetate (R00651, EC 2.5.1.49). Catalysed by O-acetylhomoserine (thiol)-lyase: BW733_16870.
Thiosulfate <=> Sulfite. Thiosulfate + Cyanide ion <=> Sulfite + Thiocyanate (R01931, EC 2.8.1.1). Catalysed by thiosulfate/3-mercaptopyruvate sulfurtransferase: BW733_15425.
Adenylyl sulfate <=> P1,P4-Bis(5'-adenosyl)tetraphosphate. Adenylyl sulfate + ATP <=> Sulfate + P1,P4-Bis(5'-adenosyl)tetraphosphate (R01618, EC 2.7.7.53). Catalysed by ATP adenylyltransferase: BW733_17170.
Adenosine <=> Adenine. Adenosine + Orthophosphate <=> Adenine + alpha-D-Ribose 1-phosphate (R01561, EC 2.4.2.1). Catalysed by purine-nucleoside phosphorylase: BW733_13405; purine-nucleoside phosphorylase: BW733_03470.
AMP <=> Adenine. AMP + Diphosphate <=> Adenine + 5-Phospho-alpha-D-ribose 1-diphosphate (R00190, EC 2.4.2.7). Catalysed by adenine phosphoribosyltransferase: BW733_16245.
P1,P4-Bis(5'-adenosyl)tetraphosphate <=> ADP. ADP + ATP <=> Orthophosphate + P1,P4-Bis(5'-adenosyl)tetraphosphate (R00126, EC 2.7.7.53). Catalysed by ATP adenylyltransferase: BW733_17170.
dATP <=> dADP. dATP + Pyruvate <=> dADP + Phosphoenolpyruvate (R01138, EC 2.7.1.40). Catalysed by pyruvate kinase: BW733_02060.
dADP <=> dAMP. ATP + dAMP <=> ADP + dADP (R01547, EC 2.7.4.3). Catalysed by adenylate kinase: BW733_02940.
dAMP <=> Deoxyadenosine. dAMP + H2O <=> Deoxyadenosine + Orthophosphate (R02088, EC 3.1.3.5). Catalysed by 5'-nucleotidase: BW733_06475, BW733_10300.
Deoxyadenosine <=> Deoxyinosine. Deoxyadenosine + H2O <=> Deoxyinosine + Ammonia (R02556, EC 3.5.4.4). Catalysed by adenosine deaminase: BW733_13295.
Deoxyadenosine <=> Adenine. Deoxyadenosine + Orthophosphate <=> Adenine + 2-Deoxy-D-ribose 1-phosphate (R02557, EC 2.4.2.1). Catalysed by purine-nucleoside phosphorylase: BW733_13405; purine-nucleoside phosphorylase: BW733_03470.
Methanesulfonic acid <=> Sulfite. Methanesulfonic acid + Reduced FMN + Oxygen <=> FMN + Sulfite + H2O + Formaldehyde (R10206, EC 1.14.14.34, 1.14.14.5). Catalysed by FMN reductase: BW733_09580.
Cob(I)yrinate a,c diamide <=> Adenosyl cobyrinate a,c diamide. Cob(I)yrinate a,c diamide + ATP <=> Adenosyl cobyrinate a,c diamide + Triphosphate (R05220, EC 2.5.1.17). Catalysed by cob(I)alamin adenosyltransferase: BW733_15890; cob(I)alamin adenosyltransferase: BW733_01305.
1-(5'-Phosphoribosyl)-5-amino-4-imidazolecarboxamide <=> 5-Amino-4-imidazolecarboxyamide. 1-(5'-Phosphoribosyl)-5-amino-4-imidazolecarboxamide + Diphosphate <=> 5-Amino-4-imidazolecarboxyamide + 5-Phospho-alpha-D-ribose 1-diphosphate (R04378, EC 2.4.2.7). Catalysed by adenine phosphoribosyltransferase: BW733_16245.
Inosine <=> Hypoxanthine. Inosine + H2O <=> Hypoxanthine + D-Ribose (R01770, EC 3.2.2.2). Catalysed by inosine/uridine nucleosidase: rihB (BW733_16375).
Hypoxanthine <=> Deoxyinosine. Deoxyinosine + Orthophosphate <=> Hypoxanthine + 2-Deoxy-D-ribose 1-phosphate (R02748, EC 2.4.2.1). Catalysed by purine-nucleoside phosphorylase: BW733_13405; purine-nucleoside phosphorylase: BW733_03470.
IMP <=> Hypoxanthine. IMP + Diphosphate <=> Hypoxanthine + 5-Phospho-alpha-D-ribose 1-diphosphate (R01132, EC 2.4.2.8). Catalysed by hypoxanthine phosphoribosyltransferase: BW733_04760.
IMP <=> GMP. IMP + Ammonia + NADP+ <=> GMP + NADPH + H+ (R01134, EC 1.7.1.7). Catalysed by GMP reductase: BW733_02390.
Dimethylallyl diphosphate <=> tRNA containing 6-isopentenyladenosine. Dimethylallyl diphosphate + tRNA adenine <=> Diphosphate + tRNA containing 6-isopentenyladenosine (R01122, EC 2.5.1.75). Catalysed by tRNA dimethylallyltransferase: BW733_15325.
3-Methyl-2-oxobutanoic acid <=> [Dihydrolipoyllysine-residue (2-methylpropanoyl)transferase] S-(2-methylpropanoyl)dihydrolipoyllysine. 3-Methyl-2-oxobutanoic acid + Enzyme N6-(lipoyl)lysine <=> [Dihydrolipoyllysine-residue (2-methylpropanoyl)transferase] S-(2-methylpropanoyl)dihydrolipoyllysine + CO2 (R01701, EC 1.2.4.4). Catalysed by 2-oxoisovalerate dehydrogenase E1 component subunit alpha: BW733_06470; 2-oxoisovalerate dehydrogenase E1 component subunit beta: BW733_06465; 2-oxoisovalerate dehydrogenase E1 component: BW733_10895.
2-Oxobutanoate <=> Propanoyl-CoA. 2-Oxobutanoate + CoA <=> Propanoyl-CoA + Formate (R06987, EC 2.3.1.54). Catalysed by formate C-acetyltransferase: BW733_03080.
2-Oxobutanoate <=> 2-(alpha-Hydroxypropyl)thiamine diphosphate. 2-Oxobutanoate + Thiamin diphosphate <=> 2-(alpha-Hydroxypropyl)thiamine diphosphate + CO2 (R10996, EC 1.2.4.4). Catalysed by 2-oxoisovalerate dehydrogenase E1 component subunit alpha: BW733_06470; 2-oxoisovalerate dehydrogenase E1 component subunit beta: BW733_06465; 2-oxoisovalerate dehydrogenase E1 component: BW733_10895.
2-(alpha-Hydroxypropyl)thiamine diphosphate <=> Enzyme N6-(S-propyldihydrolipoyl)lysine. 2-(alpha-Hydroxypropyl)thiamine diphosphate + Enzyme N6-(lipoyl)lysine <=> Enzyme N6-(S-propyldihydrolipoyl)lysine + Thiamin diphosphate (R10997, EC 1.2.4.4). Catalysed by 2-oxoisovalerate dehydrogenase E1 component subunit alpha: BW733_06470; 2-oxoisovalerate dehydrogenase E1 component subunit beta: BW733_06465; 2-oxoisovalerate dehydrogenase E1 component: BW733_10895.
(S)-3-Methyl-2-oxopentanoic acid <=> [Dihydrolipoyllysine-residue (2-methylpropanoyl)transferase] S-(2-methylbutanoyl)dihydrolipoyllysine. (S)-3-Methyl-2-oxopentanoic acid + Enzyme N6-(lipoyl)lysine <=> [Dihydrolipoyllysine-residue (2-methylpropanoyl)transferase] S-(2-methylbutanoyl)dihydrolipoyllysine + CO2 (R04225, EC 1.2.4.4). Catalysed by 2-oxoisovalerate dehydrogenase E1 component subunit alpha: BW733_06470; 2-oxoisovalerate dehydrogenase E1 component subunit beta: BW733_06465; 2-oxoisovalerate dehydrogenase E1 component: BW733_10895.
(S)-2-Methylbutanoyl-CoA <=> [Dihydrolipoyllysine-residue (2-methylpropanoyl)transferase] S-(2-methylbutanoyl)dihydrolipoyllysine. (S)-2-Methylbutanoyl-CoA + Enzyme N6-(dihydrolipoyl)lysine <=> CoA + [Dihydrolipoyllysine-residue (2-methylpropanoyl)transferase] S-(2-methylbutanoyl)dihydrolipoyllysine (R03174, EC 2.3.1.168). Catalysed by 2-oxoisovalerate dehydrogenase E2 component (dihydrolipoyl transacylase): BW733_06460.
alpha-D-Glucose <=> D-Fructose (R00878, EC 5.3.1.5). Catalysed by xylose isomerase: BW733_08405.
D-Fructose <=> D-Fructose 6-phosphate. ATP + D-Fructose <=> ADP + D-Fructose 6-phosphate (R00760, EC 2.7.1.4). Catalysed by fructokinase: BW733_00700.
D-Fructose 1-phosphate <=> Glycerone phosphate. D-Fructose 1-phosphate <=> Glycerone phosphate + D-Glyceraldehyde (R02568, EC 4.1.2.13). Catalysed by fructose-bisphosphate aldolase, class II: BW733_10535.
D-Fructose 1-phosphate <=> D-Fructose 1,6-bisphosphate. ATP + D-Fructose 1-phosphate <=> ADP + D-Fructose 1,6-bisphosphate (R13203, EC 2.7.1.56). Catalysed by 1-phosphofructokinase: BW733_07135.
alpha-D-Glucose <=> beta-D-Glucose (R01602, EC 5.1.3.3). Catalysed by aldose 1-epimerase: BW733_15290.
beta-D-Glucose <=> beta-D-Glucose 6-phosphate. ATP + beta-D-Glucose <=> ADP + beta-D-Glucose 6-phosphate (R01600, EC 2.7.1.2). Catalysed by glucokinase: BW733_10150.
beta-D-Glucose <=> beta-D-Glucose 6-phosphate. Polyphosphate + beta-D-Glucose <=> Polyphosphate + beta-D-Glucose 6-phosphate (R02187, EC 2.7.1.63). Catalysed by polyphosphate glucokinase: BW733_10235.
alpha-D-Glucose <=> Dextrin. Dextrin + H2O <=> D-Glucose + Dextrin (R01791, EC 3.2.1.10). Catalysed by oligo-1,6-glucosidase: BW733_01685.
alpha-D-Glucose 6-phosphate <=> alpha-D-Glucose. Protein N(pi)-phospho-L-histidine + D-Glucose <=> Protein histidine + alpha-D-Glucose 6-phosphate (R02738, EC 2.7.1.199). Catalysed by sugar PTS system EIIA component: BW733_10910, BW733_16965.
CTP <=> CMP. CTP + H2O <=> CMP + Diphosphate (R00515, EC 3.6.1.-). Catalysed by nucleoside triphosphate pyrophosphatase: BW733_13465.
CMP <=> Cytidine. CMP + H2O <=> Cytidine + Orthophosphate (R00511, EC 3.1.3.5). Catalysed by 5'-nucleotidase: BW733_06475, BW733_10300.
Cytidine <=> Uridine. Cytidine + H2O <=> Uridine + Ammonia (R01878, EC 3.5.4.5). Catalysed by cytidine deaminase: BW733_13290.
Uridine <=> Uracil. Uridine + H2O <=> Uracil + D-Ribose (R01080, EC 3.2.2.3). Catalysed by inosine/uridine nucleosidase: rihB.
Uracil <=> Pseudouridine 5'-phosphate. Uracil + D-Ribose 5-phosphate <=> Pseudouridine 5'-phosphate + H2O (R01055, EC 4.2.1.70). Catalysed by pseudouridylate synthase: BW733_16390.
CMP <=> Cytidine. ATP + Cytidine <=> ADP + CMP (R00513, EC 2.7.1.48). Catalysed by uridine kinase: BW733_13380.
CMP <=> Cytidine. UTP + Cytidine <=> UDP + CMP (R00516). Catalysed by uridine kinase: BW733_13380.
CMP <=> Cytidine. GTP + Cytidine <=> GDP + CMP (R00517, EC 2.7.1.48). Catalysed by uridine kinase: BW733_13380.
CMP <=> Cytidine. dATP + Cytidine <=> dADP + CMP (R01548). Catalysed by uridine kinase: BW733_13380.
CMP <=> Cytidine. dGTP + Cytidine <=> dGDP + CMP (R02091). Catalysed by uridine kinase: BW733_13380.
CMP <=> Cytidine. dCTP + Cytidine <=> dCDP + CMP (R02371). Catalysed by uridine kinase: BW733_13380.
CMP <=> Cytidine. dUTP + Cytidine <=> dUDP + CMP (R02372). Catalysed by uridine kinase: BW733_13380.
CDP <=> CMP. ATP + CMP <=> ADP + CDP (R00512, EC 2.7.4.25). Catalysed by CMP/dCMP kinase: BW733_16580.
dCTP <=> dUTP. dCTP + H2O <=> dUTP + Ammonia (R02325, EC 3.5.4.13). Catalysed by dCTP deaminase: BW733_05705.
dUDP <=> dUMP. ATP + dUMP <=> ADP + dUDP (R02098, EC 2.7.4.9). Catalysed by dTMP kinase: BW733_04860.
L-Serine <=> D-Serine (R00589, EC 5.1.1.10). Catalysed by amino-acid racemase: BW733_03870.
L-Serine <=> Dehydroalanine. L-Serine <=> Dehydroalanine + H2O (R00590, EC 4.3.1.17). Catalysed by L-serine dehydratase: BW733_06715.
L-Serine <=> 5,10-Methylenetetrahydromethanopterin. L-Serine + 5,6,7,8-Tetrahydromethanopterin <=> 5,10-Methylenetetrahydromethanopterin + Glycine + H2O (R09099, EC 2.1.2.1). Catalysed by glycine hydroxymethyltransferase: BW733_11125.
Chitobiose <=> N-Acetyl-D-glucosamine. Chitobiose + H2O <=> 2 N-Acetyl-D-glucosamine (R00022, EC 3.2.1.52). Catalysed by beta-N-acetylhexosaminidase: BW733_04550, BW733_10440; hexosaminidase: BW733_08065.
Uroporphyrinogen I <=> Coproporphyrinogen I. Uroporphyrinogen I <=> Coproporphyrinogen I + 4 CO2 (R04972, EC 4.1.1.37). Catalysed by uroporphyrinogen decarboxylase: BW733_01205.
Heme <=> Heme O. Heme + H2O + trans,trans-Farnesyl diphosphate <=> Heme O + Diphosphate (R07411, EC 2.5.1.141). Catalysed by heme o synthase: BW733_01865.
Heme O <=> Heme A. Heme O + H2O + 2 Acceptor <=> Heme A + 2 Reduced acceptor (R07412, EC 1.17.99.9). Catalysed by heme a synthase: BW733_09275.
Hydroxyproline <=> L-1-Pyrroline-3-hydroxy-5-carboxylate. Hydroxyproline + NAD+ <=> L-1-Pyrroline-3-hydroxy-5-carboxylate + NADH + H+ (R03291, EC 1.5.1.2). Catalysed by pyrroline-5-carboxylate reductase: BW733_04610.
Hydroxyproline <=> L-1-Pyrroline-3-hydroxy-5-carboxylate. Hydroxyproline + NADP+ <=> L-1-Pyrroline-3-hydroxy-5-carboxylate + NADPH + H+ (R03293, EC 1.5.1.2). Catalysed by pyrroline-5-carboxylate reductase: BW733_04610.
alpha-D-Ribose 1-phosphate <=> D-Ribose 5-phosphate (R01057, EC 5.4.2.2). Catalysed by phosphoglucomutase: BW733_15945.
UMP <=> UTP. UTP + H2O <=> UMP + Diphosphate (R00662, EC 3.6.1.-). Catalysed by nucleoside triphosphate pyrophosphatase: BW733_13465.
UMP <=> Uridine. UMP + H2O <=> Uridine + Orthophosphate (R00963, EC 3.1.3.5). Catalysed by 5'-nucleotidase: BW733_06475, BW733_10300.
UMP <=> Uracil. UMP + Diphosphate <=> Uracil + 5-Phospho-alpha-D-ribose 1-diphosphate (R00966, EC 2.4.2.9). Catalysed by uracil phosphoribosyltransferase: BW733_05845; pyrimidine operon attenuation protein / uracil phosphoribosyltransferase: BW733_14075.
UMP <=> Uridine. UTP + Uridine <=> UDP + UMP (R00967). Catalysed by uridine kinase: BW733_13380.
UMP <=> Uridine. GTP + Uridine <=> GDP + UMP (R00968, EC 2.7.1.48). Catalysed by uridine kinase: BW733_13380.
UMP <=> Uridine. ITP + Uridine <=> IDP + UMP (R00970). Catalysed by uridine kinase: BW733_13380.
UMP <=> Uridine. dGTP + Uridine <=> dGDP + UMP (R01880). Catalysed by uridine kinase: BW733_13380.
UMP <=> Uridine. dTTP + Uridine <=> dTDP + UMP (R02097). Catalysed by uridine kinase: BW733_13380.
UMP <=> Uridine. dCTP + Uridine <=> dCDP + UMP (R02327). Catalysed by uridine kinase: BW733_13380.
UMP <=> Uridine. dUTP + Uridine <=> dUDP + UMP (R02332). Catalysed by uridine kinase: BW733_13380.
Thiamin diphosphate <=> Thiamin monophosphate. Thiamin diphosphate + H2O <=> Thiamin monophosphate + Orthophosphate (R00615, EC 3.6.1.-). Catalysed by ribosome biogenesis GTPase / thiamine phosphate phosphatase: BW733_15710.
Thiamin diphosphate <=> Thiamin triphosphate. Thiamin diphosphate + ADP <=> Thiamin triphosphate + AMP (R11319, EC 2.7.4.3). Catalysed by adenylate kinase: BW733_02940.
myo-Inositol <=> 2,4,6/3,5-Pentahydroxycyclohexanone. myo-Inositol + NAD+ <=> 2,4,6/3,5-Pentahydroxycyclohexanone + NADH + H+ (R01183, EC 1.1.1.18). Catalysed by myo-inositol 2-dehydrogenase / D-chiro-inositol 1-dehydrogenase: BW733_08270, BW733_08325, BW733_08335.
2,4,6/3,5-Pentahydroxycyclohexanone <=> 3D-3,5/4-Trihydroxycyclohexane-1,2-dione. 2,4,6/3,5-Pentahydroxycyclohexanone <=> 3D-3,5/4-Trihydroxycyclohexane-1,2-dione + H2O (R02782, EC 4.2.1.44). Catalysed by inosose dehydratase: BW733_08305.
3D-3,5/4-Trihydroxycyclohexane-1,2-dione <=> 5-Deoxy-D-glucuronate. 3D-3,5/4-Trihydroxycyclohexane-1,2-dione + H2O <=> 5-Deoxy-D-glucuronate (R08603, EC 3.7.1.22). Catalysed by 3D-(3,5/4)-trihydroxycyclohexane-1,2-dione acylhydrolase (decyclizing): BW733_08300.
5-Deoxy-D-glucuronate <=> 2-Deoxy-5-keto-D-gluconic acid (R08503, EC 5.3.1.30). Catalysed by 5-deoxy-glucuronate isomerase: BW733_08295.
1-Phosphatidyl-D-myo-inositol <=> Phosphatidyl-myo-inositol monomannoside. GDP-D-mannose + 1-Phosphatidyl-D-myo-inositol <=> GDP + Phosphatidyl-myo-inositol monomannoside (R12038, EC 2.4.1.345). Catalysed by phosphatidyl-myo-inositol alpha-mannosyltransferase: BW733_17160.
Triacylated phosphatidyl-myo-inositol dimannoside <=> Triacylated phosphatidyl-myo-inositol trimannoside. GDP-D-mannose + Triacylated phosphatidyl-myo-inositol dimannoside <=> GDP + Triacylated phosphatidyl-myo-inositol trimannoside (R11994, EC 2.4.1.-). Catalysed by alpha-1,6-mannosyltransferase: BW733_02785.
2-Polyprenyl-6-methoxy-1,4-benzoquinone <=> 2-Polyprenyl-3-methyl-6-methoxy-1,4-benzoquinone. 2-Polyprenyl-6-methoxy-1,4-benzoquinone + S-Adenosyl-L-methionine <=> 2-Polyprenyl-3-methyl-6-methoxy-1,4-benzoquinone + S-Adenosyl-L-homocysteine (R08774). Catalysed by demethylmenaquinone methyltransferase / 2-methoxy-6-polyprenyl-1,4-benzoquinol methylase: BW733_03680.
Links Ubiquinol and Ubiquinone. 2 Ubiquinol + Oxygen + 4 H+ <=> 2 Ubiquinone + 2 H2O + 4 H+ (R11325, EC 7.1.1.7). Catalysed by cytochrome bd ubiquinol oxidase subunit I: BW733_09865; cytochrome bd ubiquinol oxidase subunit II: BW733_09860.
meso-2,6-Diaminoheptanedioate <=> UDP-N-acetylmuramoyl-L-alanyl-gamma-D-glutamyl-meso-2,6-diaminopimelate. ATP + UDP-N-acetylmuramoyl-L-alanyl-D-glutamate + meso-2,6-Diaminoheptanedioate <=> ADP + Orthophosphate + UDP-N-acetylmuramoyl-L-alanyl-gamma-D-glutamyl-meso-2,6-diaminopimelate (R02788, EC 6.3.2.13). Catalysed by UDP-N-acetylmuramoyl-L-alanyl-D-glutamate--2,6-diaminopimelate ligase: BW733_02130.
UDP-N-acetylmuramoyl-L-alanyl-gamma-D-glutamyl-meso-2,6-diaminopimelate <=> UDP-N-acetylmuramoyl-L-alanyl-D-glutamyl-6-carboxy-L-lysyl-D-alanyl-D-alanine. ATP + UDP-N-acetylmuramoyl-L-alanyl-gamma-D-glutamyl-meso-2,6-diaminopimelate + D-Alanyl-D-alanine <=> ADP + Orthophosphate + UDP-N-acetylmuramoyl-L-alanyl-D-glutamyl-6-carboxy-L-lysyl-D-alanyl-D-alanine (R04617, EC 6.3.2.10). Catalysed by UDP-N-acetylmuramoyl-tripeptide--D-alanyl-D-alanine ligase: BW733_02125.
UDP-N-acetylmuramoyl-L-alanyl-D-glutamyl-6-carboxy-L-lysyl-D-alanyl-D-alanine <=> Undecaprenyl-diphospho-N-acetylmuramoyl-L-alanyl-D-glutamyl-meso-2,6-diaminopimeloyl-D-alanyl-D-alanine. UDP-N-acetylmuramoyl-L-alanyl-D-glutamyl-6-carboxy-L-lysyl-D-alanyl-D-alanine + di-trans,poly-cis-Undecaprenyl phosphate <=> UMP + Undecaprenyl-diphospho-N-acetylmuramoyl-L-alanyl-D-glutamyl-meso-2,6-diaminopimeloyl-D-alanyl-D-alanine (R05630, EC 2.7.8.13). Catalysed by phospho-N-acetylmuramoyl-pentapeptide-transferase: BW733_02120.
Undecaprenyl-diphospho-N-acetylmuramoyl-L-alanyl-D-glutamyl-meso-2,6-diaminopimeloyl-D-alanyl-D-alanine <=> Undecaprenyl-diphospho-N-acetylmuramoyl-(N-acetylglucosamine)-L-alanyl-D-glutamyl-meso-2,6-diaminopimeloyl-D-alanyl-D-alanine. Undecaprenyl-diphospho-N-acetylmuramoyl-L-alanyl-D-glutamyl-meso-2,6-diaminopimeloyl-D-alanyl-D-alanine + UDP-N-acetyl-alpha-D-glucosamine <=> Undecaprenyl-diphospho-N-acetylmuramoyl-(N-acetylglucosamine)-L-alanyl-D-glutamyl-meso-2,6-diaminopimeloyl-D-alanyl-D-alanine + UDP (R05032, EC 2.4.1.227). Catalysed by UDP-N-acetylglucosamine--N-acetylmuramyl-(pentapeptide) pyrophosphoryl-undecaprenol N-acetylglucosamine transferase: BW733_02105.
Sucrose <=> D-Glucose + D-Fructose. Sucrose + H2O <=> D-Fructose + D-Glucose (R00801, EC 3.2.1.10). Catalysed by oligo-1,6-glucosidase: BW733_01685.
Sucrose <=> D-Glucose 1-phosphate. Sucrose + Orthophosphate <=> D-Fructose + D-Glucose 1-phosphate (R00803, EC 2.4.1.7). Catalysed by sucrose phosphorylase: BW733_05145.
alpha,alpha-Trehalose <=> D-Glucose. alpha,alpha-Trehalose + Orthophosphate <=> D-Glucose + beta-D-Glucose 1-phosphate (R02727, EC 2.4.1.64). Catalysed by alpha,alpha-trehalose phosphorylase: BW733_14120.
UDP-glucose <=> alpha,alpha'-Trehalose 6-phosphate. UDP-glucose + alpha-D-Glucose 6-phosphate <=> UDP + alpha,alpha'-Trehalose 6-phosphate (R02737, EC 2.4.1.15). Catalysed by trehalose 6-phosphate synthase: BW733_00365.
alpha,alpha'-Trehalose 6-phosphate <=> alpha,alpha-Trehalose. alpha,alpha'-Trehalose 6-phosphate + H2O <=> alpha,alpha-Trehalose + Orthophosphate (R02778, EC 3.1.3.12). Catalysed by trehalose 6-phosphate phosphatase: BW733_00360.
Cellobiose <=> D-Glucose. Cellobiose + H2O <=> 2 D-Glucose (R00306, EC 3.2.1.21). Catalysed by beta-glucosidase: BW733_02915, BW733_08945; beta-glucosidase: BW733_00595.
Cellodextrin <=> Cellobiose. Cellodextrin + (n-2) H2O <=> (n-2) D-Glucose + Cellobiose (R02887, EC 3.2.1.21). Catalysed by beta-glucosidase: BW733_02915, BW733_08945; beta-glucosidase: BW733_00595.
beta-D-Glucoside <=> D-Glucose. beta-D-Glucoside + H2O <=> D-Glucose + ROH (R03527, EC 3.2.1.21). Catalysed by beta-glucosidase: BW733_02915, BW733_08945; beta-glucosidase: BW733_00595.
L-Xylulose <=> L-Xylulose 1-phosphate. ATP + L-Xylulose <=> ADP + L-Xylulose 1-phosphate (R01902, EC 2.7.1.5). Catalysed by rhamnulokinase: BW733_03825, BW733_10780, BW733_11770.
L-Arabinose <=> L-Ribulose (R01761, EC 5.3.1.4). Catalysed by L-arabinose isomerase: BW733_00550.
O-Succinyl-L-homoserine <=> 2-Oxobutanoate. O-Succinyl-L-homoserine + H2O <=> 2-Oxobutanoate + Succinate + Ammonia (R00999, EC 2.5.1.48). Catalysed by cystathionine gamma-synthase: BW733_11180.
O-Succinyl-L-homoserine <=> L-Homocysteine. O-Succinyl-L-homoserine + Hydrogen sulfide <=> L-Homocysteine + Succinate (R01288, EC 2.5.1.48). Catalysed by cystathionine gamma-synthase: BW733_11180.
3-Hydroxyanthranilate <=> Cinnavalininate. 2 3-Hydroxyanthranilate + 4 Oxygen <=> Cinnavalininate + 2 Superoxide + 2 Hydrogen peroxide + 2 H+ (R02670, EC 1.11.1.6). Catalysed by catalase: BW733_02580.
Nicotinate D-ribonucleotide <=> Nicotinate. Nicotinate D-ribonucleotide + Diphosphate + ADP + Orthophosphate <=> Nicotinate + 5-Phospho-alpha-D-ribose 1-diphosphate + ATP + H2O + H+ (R01724, EC 6.3.4.21). Catalysed by nicotinate phosphoribosyltransferase: BW733_13650.
Nicotinate <=> Nicotinamide. Nicotinamide + H2O <=> Nicotinate + Ammonia (R01268, EC 3.5.1.19). Catalysed by nicotinamidase/pyrazinamidase: BW733_12625.
Nicotinate D-ribonucleotide <=> Deamino-NAD+. Deamino-NAD+ + H2O <=> AMP + Nicotinate D-ribonucleotide (R03004, EC 3.6.1.22). Catalysed by NAD+ diphosphatase: BW733_17555.
Nicotinate D-ribonucleotide <=> Nicotinate D-ribonucleoside. Nicotinate D-ribonucleotide + H2O <=> Nicotinate D-ribonucleoside + Orthophosphate (R03346, EC 3.1.3.5). Catalysed by 5'-nucleotidase: BW733_06475, BW733_10300.
Nicotinate D-ribonucleoside <=> Nicotinate. Nicotinate D-ribonucleoside + Orthophosphate <=> Nicotinate + alpha-D-Ribose 1-phosphate + H+ (R02295, EC 2.4.2.1). Catalysed by purine-nucleoside phosphorylase: BW733_13405; purine-nucleoside phosphorylase: BW733_03470.
NAD+ <=> NADP+. ATP + NAD+ <=> ADP + NADP+ (R00104, EC 2.7.1.23). Catalysed by NAD+ kinase: BW733_14955.
NAD+ <=> Nicotinamide. NAD+ + Histone N6-acetyl-L-lysine + H2O <=> Nicotinamide + Histone-L-lysine + O-Acetyl-ADP-ribose + H+ (R10633, EC 2.3.1.286). Catalysed by NAD-dependent protein deacetylase/lipoamidase: BW733_08420.
NAD+ <=> Nicotinamide. NAD+ + Protein N6-acetyl-L-lysine + H2O <=> Nicotinamide + Protein lysine + O-Acetyl-ADP-ribose + H+ (R10634, EC 2.3.1.286). Catalysed by NAD-dependent protein deacetylase/lipoamidase: BW733_08420.
NAD+ <=> NADP+. NADPH + NAD+ + H+ <=> NADP+ + NADH + H+ (R13176, EC 7.1.1.1). Catalysed by proton-translocating NAD(P)+ transhydrogenase subunit alpha: BW733_04210; proton-translocating NAD(P)+ transhydrogenase subunit beta: BW733_04205.
dGDP <=> dGTP. dGTP + Pyruvate <=> dGDP + Phosphoenolpyruvate (R01858, EC 2.7.1.40). Catalysed by pyruvate kinase: BW733_02060.
dGDP <=> dGMP. ATP + dGMP <=> ADP + dGDP (R02090, EC 2.7.4.8). Catalysed by guanylate kinase: BW733_16455.
dCDP <=> dCMP. ATP + dCMP <=> ADP + dCDP (R01665, EC 2.7.4.25). Catalysed by CMP/dCMP kinase: BW733_16580.
Links Enzyme N6-(lipoyl)lysine + 4-Methyl-2-oxopentanoate and [Dihydrolipoyllysine-residue (2-methylpropanoyl)transferase] S-(3-methylbutanoyl)dihydrolipoyllysine. 4-Methyl-2-oxopentanoate + Enzyme N6-(lipoyl)lysine <=> [Dihydrolipoyllysine-residue (2-methylpropanoyl)transferase] S-(3-methylbutanoyl)dihydrolipoyllysine + CO2 (R01702, EC 1.2.4.4). Catalysed by 2-oxoisovalerate dehydrogenase E1 component subunit alpha: BW733_06470; 2-oxoisovalerate dehydrogenase E1 component subunit beta: BW733_06465; 2-oxoisovalerate dehydrogenase E1 component: BW733_10895.
L-Alanine <=> Pyruvate. L-Alanine + NAD+ + H2O <=> Pyruvate + Ammonia + NADH + H+ (R00396, EC 1.4.1.1). Catalysed by alanine dehydrogenase: BW733_09705.
L-Alanine <=> D-Alanine (R00401, EC 5.1.1.1). Catalysed by alanine racemase: BW733_06450.
2,3-Dihydroxytoluene <=> 2-Hydroxy-6-keto-2,4-heptadienoate. 2,3-Dihydroxytoluene + Oxygen <=> 2-Hydroxy-6-keto-2,4-heptadienoate (R04089, EC 1.13.11.2). Catalysed by catechol 2,3-dioxygenase: BW733_09885.
L-Arginine <=> D-Arginine (R00567, EC 5.1.1.10). Catalysed by amino-acid racemase: BW733_03870.
Indole <=> L-Tryptophan. L-Serine + Indole <=> L-Tryptophan + H2O (R00674, EC 4.2.1.20). Catalysed by tryptophan synthase alpha chain: BW733_16125; tryptophan synthase beta chain: BW733_16080, BW733_16120.
Pyridoxal phosphate <=> Pyridoxamine phosphate. Pyridoxamine phosphate + H2O + Oxygen <=> Pyridoxal phosphate + Ammonia + Hydrogen peroxide (R00277, EC 1.4.3.5). Catalysed by pyridoxamine 5'-phosphate oxidase: BW733_10465.
Pyridoxamine phosphate <=> Pyridoxamine. ATP + Pyridoxamine <=> ADP + Pyridoxamine phosphate (R02493, EC 2.7.1.35). Catalysed by pyridoxine kinase: BW733_16930, BW733_17395.
D-Gluconic acid <=> 6-Phospho-D-gluconate. ATP + D-Gluconic acid <=> ADP + 6-Phospho-D-gluconate (R01737, EC 2.7.1.12). Catalysed by gluconokinase: BW733_10095.
O-Phospho-L-serine <=> L-Cysteine. O-Phospho-L-serine + Hydrogen sulfide <=> L-Cysteine + Orthophosphate (R07274, EC 2.5.1.47). Catalysed by cysteine synthase: BW733_13095.
Thiamine <=> 5-(2-Hydroxyethyl)-4-methylthiazole + 4-Amino-5-hydroxymethyl-2-methylpyrimidine. Thiamine + H2O <=> 4-Amino-5-hydroxymethyl-2-methylpyrimidine + 5-(2-Hydroxyethyl)-4-methylthiazole + H+ (R02133, EC 3.5.99.2). Catalysed by thiaminase (transcriptional activator TenA): BW733_05570.
4-Amino-5-aminomethyl-2-methylpyrimidine <=> 4-Amino-5-hydroxymethyl-2-methylpyrimidine. 4-Amino-5-aminomethyl-2-methylpyrimidine + H2O <=> 4-Amino-5-hydroxymethyl-2-methylpyrimidine + Ammonia (R09993, EC 3.5.99.2). Catalysed by thiaminase (transcriptional activator TenA): BW733_05570.
Tryptamine <=> Indole-3-acetaldehyde. Tryptamine + H2O + Oxygen <=> Indole-3-acetaldehyde + Ammonia + Hydrogen peroxide (R02173, EC 1.4.3.4). Catalysed by monoamine oxidase: BW733_04825.
Androstenedione <=> Androsta-1,4-diene-3,17-dione. Androstenedione + Acceptor <=> Androsta-1,4-diene-3,17-dione + Reduced acceptor (R09884, EC 1.3.99.4). Catalysed by 3-oxosteroid 1-dehydrogenase: BW733_10375.
Thymidine <=> dTMP. ATP + Thymidine <=> ADP + dTMP (R01567, EC 2.7.1.21). Catalysed by thymidine kinase: BW733_17485.
dTTP <=> dTMP. dTTP + H2O <=> dTMP + Diphosphate (R11323, EC 3.6.1.-). Catalysed by nucleoside triphosphate pyrophosphatase: BW733_13465.
Thymidine <=> dTMP. dTMP + H2O <=> Thymidine + Orthophosphate (R01569, EC 3.1.3.5). Catalysed by 5'-nucleotidase: BW733_06475, BW733_10300.
Biotin <=> Biotinyl-5'-AMP. ATP + Biotin <=> Diphosphate + Biotinyl-5'-AMP (R01074, EC 6.3.4.15). Catalysed by BirA family transcriptional regulator, biotin operon repressor / biotin---[acetyl-CoA-carboxylase] ligase: BW733_13480.
Biotinyl-5'-AMP <=> Holo-[carboxylase]. Biotinyl-5'-AMP + Apo-[carboxylase] <=> AMP + Holo-[carboxylase] (R05145, EC 6.3.4.15). Catalysed by BirA family transcriptional regulator, biotin operon repressor / biotin---[acetyl-CoA-carboxylase] ligase: BW733_13480.
HCO3- <=> CO2. HCO3- + H+ <=> CO2 + H2O (R10092, EC 4.2.1.1). Catalysed by carbonic anhydrase: BW733_17515.
ADP-glucose <=> alpha-Maltose 1-phosphate. ADP-glucose + D-Glucose 1-phosphate <=> ADP + alpha-Maltose 1-phosphate (R11530, EC 2.4.1.342). Catalysed by alpha-maltose-1-phosphate synthase: BW733_12770.
alpha-Maltose 1-phosphate <=> Amylose. alpha-Maltose 1-phosphate + Amylose(n) <=> Orthophosphate + Amylose(n+2) (R09994, EC 2.4.99.16). Catalysed by starch synthase (maltosyl-transferring): BW733_15980.
Starch <=> Dextrin. Starch <=> Dextrin + Maltose (R02112, EC 3.2.1.133). Catalysed by cyclomaltodextrinase / maltogenic alpha-amylase / neopullulanase: BW733_06430.
Cyclomaltodextrin <=> Maltodextrin. Cyclomaltodextrin + H2O <=> Maltodextrin (R03122, EC 3.2.1.54). Catalysed by cyclomaltodextrinase / maltogenic alpha-amylase / neopullulanase: BW733_06430.
Maltodextrin <=> Maltose. Maltodextrin + H2O <=> Maltose (R11262, EC 3.2.1.133). Catalysed by cyclomaltodextrinase / maltogenic alpha-amylase / neopullulanase: BW733_06430.
Maltose <=> D-Glucose. Amylose + n D-Glucose <=> n Maltose (R05196, EC 2.4.1.25). Catalysed by 4-alpha-glucanotransferase: BW733_13615.
Maltose <=> alpha-Maltose 1-phosphate. ATP + Maltose <=> ADP + alpha-Maltose 1-phosphate (R09945, EC 2.7.1.175). Catalysed by maltokinase: BW733_15975.
4a-Hydroxytetrahydrobiopterin <=> Dihydrobiopterin. 4a-Hydroxytetrahydrobiopterin <=> Dihydrobiopterin + H2O (R04734, EC 4.2.1.96). Catalysed by 4a-hydroxytetrahydrobiopterin dehydratase: BW733_06870.
Tetrahydrobiopterin <=> 7,8-Dihydrobiopterin. Tetrahydrobiopterin + NADP+ <=> 7,8-Dihydrobiopterin + NADPH + H+ (R11765, EC 1.5.1.3). Catalysed by dihydrofolate reductase: BW733_13690.
Naringenin <=> Naringenin 7-O-beta-D-glucoside. Naringenin 7-O-beta-D-glucoside + H2O <=> Naringenin + beta-D-Glucose (R13081, EC 3.2.1.21). Catalysed by beta-glucosidase: BW733_02915, BW733_08945; beta-glucosidase: BW733_00595.
Tyramine <=> 4-Hydroxyphenylacetaldehyde. Tyramine + H2O + Oxygen <=> 4-Hydroxyphenylacetaldehyde + Ammonia + Hydrogen peroxide (R02382, EC 1.4.3.4). Catalysed by monoamine oxidase: BW733_04825.
(S)-4-Hydroxymandelonitrile <=> Dhurrin. Dhurrin + H2O <=> (S)-4-Hydroxymandelonitrile + beta-D-Glucose (R10035, EC 3.2.1.21). Catalysed by beta-glucosidase: BW733_02915, BW733_08945; beta-glucosidase: BW733_00595.
